Organism: Saccharomyces cerevisiae S288C
Source: YMDB

Reactions of these enzymes among the pathway's metabolites
1. PE(16:1(11Z)/20:1(11Z)) + S-Adenosyl-L-methionine => PE-NMe(16:1(11Z)/20:1(11Z)) + hydron + S-Adenosylhomocysteine; enzyme: Phosphatidylethanolamine N-methyltransferase (PEM1)
2. PE-NMe(16:1(11Z)/20:1(11Z)) + S-Adenosyl-L-methionine => PE-NMe2(16:1(11Z)/20:1(11Z)) + S-Adenosylhomocysteine + hydron; enzyme: Methylene-fatty-acyl-phospholipid synthase (OPI3)
3. PE-NMe2(16:1(11Z)/20:1(11Z)) + S-Adenosylmethionine => S-Adenosylhomocysteine + Hydrogen Ion + PC(16:1(11Z)/20:1(11Z)); enzyme: Methylene-fatty-acyl-phospholipid synthase (OPI3)
4. PE-NMe(16:1(11Z)/20:1(11Z)) + S-Adenosylmethionine => PE-NMe2(16:1(11Z)/20:1(11Z)) + S-Adenosylhomocysteine + Hydrogen Ion; enzyme: Methylene-fatty-acyl-phospholipid synthase (OPI3)
5. PE(16:1(11Z)/20:1(11Z)) + S-Adenosylmethionine => PE-NMe(16:1(11Z)/20:1(11Z)) + Hydrogen Ion + S-Adenosylhomocysteine; enzyme: Phosphatidylethanolamine N-methyltransferase (PEM1)

Proteins
Phosphatidylethanolamine N-methyltransferase (PEM1, YGR157W, P05374); Methylene-fatty-acyl-phospholipid synthase (OPI3, YJR073C, P05375)

Metabolites
S-Adenosylhomocysteine; S-Adenosylmethionine; S-Adenosyl-L-methionine; hydron; PA(16:0/16:1(9Z)); PC(16:1(11Z)/20:1(11Z)); PE-NMe2(16:1(11Z)/20:1(11Z)); PE-NMe(16:1(11Z)/20:1(11Z)); PE(16:1(11Z)/20:1(11Z))

Pathway: Phosphatidylcholine biosynthesis PC(16:1(11Z)/20:1(11Z)) (PW002940)